Pathway: Glycolysis / Gluconeogenesis - Candidatus Bathyarchaeota archaeon BA1
KEGG pathway barc00010
Organism: Candidatus Bathyarchaeota archaeon BA1 (Prokaryotes > Archaea > Bathyarchaeota > unclassified Bathyarchaeota)
Derived from the reference map by orthology, which does not show that the pathway is active here.
Class: Metabolism > Carbohydrate metabolism

Glycolysis is the process of converting glucose into pyruvate and generating small amounts of ATP (energy) and NADH (reducing power). It is a central pathway that produces important precursor metabolites: six-carbon compounds of glucose-6P and fructose-6P and three-carbon compounds of glycerone-P, glyceraldehyde-3P, glycerate-3P, phosphoenolpyruvate, and pyruvate. Acetyl-CoA, another important precursor metabolite, is produced by oxidative decarboxylation of pyruvate. When the enzyme genes of this pathway are examined in completely sequenced genomes, the reaction steps of three-carbon compounds from glycerone-P to pyruvate form a conserved core module, which is found in almost all organisms and which sometimes contains operon structures in bacterial genomes. Gluconeogenesis is a synthesis pathway of glucose from noncarbohydrate precursors. It is essentially a reversal of glycolysis with minor variations of alternative paths.

Gluconeogenesis, oxaloacetate => fructose-6P (module M00003, partly present):
Step 1: Oxaloacetate => Phosphoenolpyruvate. Reaction R00431 or R00726 or R00341. No gene is listed for this step.
Step 2: Phosphoenolpyruvate <=> 2-Phospho-D-glycerate. 2-Phospho-D-glycerate <=> Phosphoenolpyruvate + H2O (R00658, EC 4.2.1.11). Catalysed by enolase 1/2/3: eno (AOA65_2108).
Step 3: 2-Phospho-D-glycerate <=> 3-Phospho-D-glycerate (R01518, EC 5.4.2.12). Catalysed by 2,3-bisphosphoglycerate-independent phosphoglycerate mutase: apgM (AOA65_1069).
Step 4: 3-Phospho-D-glycerate <=> 3-Phospho-D-glyceroyl phosphate. ATP + 3-Phospho-D-glycerate <=> ADP + 3-Phospho-D-glyceroyl phosphate (R01512, EC 2.7.2.3). Catalysed by phosphoglycerate kinase: pgk (AOA65_1540).
Step 5: 3-Phospho-D-glyceroyl phosphate <=> D-Glyceraldehyde 3-phosphate. D-Glyceraldehyde 3-phosphate + Orthophosphate + NAD+ <=> 3-Phospho-D-glyceroyl phosphate + NADH + H+ (R01061, EC 1.2.1.59). Catalysed by glyceraldehyde-3-phosphate dehydrogenase (NAD(P)+) (phosphorylating): gap (AOA65_1541). Alternatively: D-Glyceraldehyde 3-phosphate + Orthophosphate + NADP+ <=> 3-Phospho-D-glyceroyl phosphate + NADPH + H+ (R01063, EC 1.2.1.59). Catalysed by glyceraldehyde-3-phosphate dehydrogenase (NAD(P)+) (phosphorylating): gap.
Step 6: D-Glyceraldehyde 3-phosphate <=> Glycerone phosphate (R01015, EC 5.3.1.1). Catalysed by triosephosphate isomerase (TIM): tpiA (AOA65_1102).
Step 7: Glycerone phosphate + D-Glyceraldehyde 3-phosphate <=> D-Fructose 1,6-bisphosphate. D-Fructose 1,6-bisphosphate <=> Glycerone phosphate + D-Glyceraldehyde 3-phosphate (R01068, EC 4.1.2.13). Catalysed by fructose 1,6-bisphosphate aldolase/phosphatase: AOA65_0171.
Step 8: D-Fructose 1,6-bisphosphate => D-Fructose 6-phosphate. D-Fructose 1,6-bisphosphate + H2O <=> D-Fructose 6-phosphate + Orthophosphate (R00762, EC 3.1.3.11). Catalysed by fructose 1,6-bisphosphate aldolase/phosphatase: AOA65_0171.

Further reactions:
  alpha-D-Glucose 6-phosphate <=> D-Fructose 6-phosphate (R13199, EC 5.3.1.9). Catalysed by glucose/mannose-6-phosphate isomerase: AOA65_0358.
  Pyruvate <=> Acetyl-CoA. 2 Reduced ferredoxin + Acetyl-CoA + CO2 + 2 H+ <=> 2 Oxidized ferredoxin + Pyruvate + CoA (R01196, EC 1.2.7.1, 1.2.7.11). Catalysed by pyruvate ferredoxin oxidoreductase alpha subunit: porA (AOA65_1937), vorA_3 (AOA65_2217); pyruvate ferredoxin oxidoreductase beta subunit: porB_1 (AOA65_1938), porB_2 (AOA65_2216); pyruvate ferredoxin oxidoreductase delta subunit: porD (AOA65_1936); pyruvate ferredoxin oxidoreductase gamma subunit: porG_1 (AOA65_1935), porG_2 (AOA65_2218); 2-oxoglutarate/2-oxoacid ferredoxin oxidoreductase subunit alpha: vorB (AOA65_1041), korA (AOA65_1110); 2-oxoglutarate/2-oxoacid ferredoxin oxidoreductase subunit beta: vorA_2 (AOA65_1040), korB (AOA65_1109).
  [Dihydrolipoyllysine-residue acetyltransferase] S-acetyldihydrolipoyllysine <=> Acetyl-CoA + Enzyme N6-(dihydrolipoyl)lysine. Acetyl-CoA + Enzyme N6-(dihydrolipoyl)lysine <=> CoA + [Dihydrolipoyllysine-residue acetyltransferase] S-acetyldihydrolipoyllysine (R02569, EC 2.3.1.12). Catalysed by pyruvate dehydrogenase E2 component (dihydrolipoyllysine-residue acetyltransferase): AOA65_0858.
  alpha-D-Glucose 6-phosphate <=> beta-D-Glucose 6-phosphate (R02739, EC 5.3.1.9). Catalysed by glucose/mannose-6-phosphate isomerase: AOA65_0358.
  alpha-D-Glucose 6-phosphate <=> beta-D-Fructose 6-phosphate (R02740, EC 5.3.1.9). Catalysed by glucose/mannose-6-phosphate isomerase: AOA65_0358.
  Pyruvate <=> Phosphoenolpyruvate. ATP + Pyruvate + H2O <=> AMP + Phosphoenolpyruvate + Orthophosphate (R00199, EC 2.7.9.2). Catalysed by pyruvate, water dikinase: ppsA (AOA65_2290).
  Acetyl-CoA => Acetate. ATP + Acetate + CoA <=> ADP + Acetyl-CoA + Orthophosphate (R00229, EC 6.2.1.13). Catalysed by acetate---CoA ligase (ADP-forming) subunit alpha: AOA65_1525, AOA65_2213; acetate---CoA ligase (ADP-forming) subunit beta: AOA65_0921.
  D-Glucose 1-phosphate <=> alpha-D-Glucose 6-phosphate (R00959, EC 5.4.2.2). Catalysed by phosphomannomutase / phosphoglucomutase: glmM_1 (AOA65_1946).

Compounds on the reference map, across all species:
Pyruvate; Acetyl-CoA; D-Glucose; Acetate; Oxaloacetate; Thiamin diphosphate; Phosphoenolpyruvate; Acetaldehyde; D-Fructose 6-phosphate; D-Glucose 1-phosphate; Glycerone phosphate; D-Glyceraldehyde 3-phosphate; (S)-Lactate; 3-Phospho-D-glycerate; beta-D-Glucose; 3-Phospho-D-glyceroyl phosphate; alpha-D-Glucose; D-Fructose 1,6-bisphosphate; Ethanol; 2-Phospho-D-glycerate; alpha-D-Glucose 6-phosphate; 2,3-Bisphospho-D-glycerate; beta-D-Glucose 6-phosphate; Salicin; 2-(alpha-Hydroxyethyl)thiamine diphosphate; Arbutin; Arbutin 6-phosphate; Salicin 6-phosphate; Enzyme N6-(lipoyl)lysine; Enzyme N6-(dihydrolipoyl)lysine; [Dihydrolipoyllysine-residue acetyltransferase] S-acetyldihydrolipoyllysine

Modules complete in this genome:
  Pyruvate oxidation, pyruvate => acetyl-CoA (M00307)

Related pathways:
  Citrate cycle (TCA cycle); Pentose phosphate pathway; Starch and sucrose metabolism; Pyruvate metabolism; Propanoate metabolism; Carbon fixation by Calvin cycle
